Gut microbiome atlas model msp_0198: genome-scale metabolic model of Coprobacter secundus == Gabonia massiliensis (metagenomic species pangenome msp_0198)
An automatically built model of a metagenomic species pangenome from the Human Gut Microbiome Atlas. It has no gene rules.

The model has 1890 reactions, 1800 metabolites and 0 genes. Metabolites by compartment: cytosol 1640, boundary 154, extracellular 5, extracellularC 1.
The model file names no subsystems; reactions are grouped by the subsystem or pathway that their identifiers have in BiGG, VMH, KEGG or MetaCyc, so a group may be only a fragment of its pathway.

Subsystems (reactions, genes):
- Reactions with no subsystem: 582, 0
- Transport: 169, 0
- Exchange and demand reactions: 145, 0
- Purine metabolism: 70, 0
- Pyrimidine metabolism: 53, 0
- Fatty acid biosynthesis: 45, 0
- Arginine and proline metabolism: 28, 0
- Porphyrin and chlorophyll metabolism: 24, 0
- Starch and sucrose metabolism: 23, 0
- Cysteine and methionine metabolism: 23, 0
- Galactose metabolism: 23, 0
- Glycolysis / Gluconeogenesis: 21, 0
- Amino sugar and nucleotide sugar metabolism: 21, 0
- Glycine, serine and threonine metabolism: 20, 0
- Alanine, aspartate and glutamate metabolism: 19, 0
- Pentose and glucuronate interconversions: 19, 0
- Pentose phosphate pathway: 19, 0
- Phenylalanine, tyrosine and tryptophan biosynthesis: 18, 0
- Aminoacyl-tRNA biosynthesis: 18, 0
- Folate biosynthesis: 16, 0
- Lysine biosynthesis: 16, 0
- Fructose and mannose metabolism: 16, 0
- Terpenoid backbone biosynthesis: 16, 0
- Pantothenate and CoA biosynthesis: 15, 0
- Nicotinate and nicotinamide metabolism: 15, 0
- Glycerophospholipid metabolism: 15, 0
- Pyruvate metabolism: 14, 0
- Ubiquinone and other terpenoid-quinone biosynthesis: 14, 0
- One carbon pool by folate: 14, 0
- Valine, leucine and isoleucine biosynthesis: 14, 0
- Lipopolysaccharide biosynthesis: 13, 0
- Drug metabolism - other enzymes: 13, 0
- Citrate cycle (TCA cycle): 12, 0
- Valine, leucine and isoleucine degradation: 12, 0
- Glycerolipid metabolism: 12, 0
- Riboflavin metabolism: 11, 0
- Thiamine metabolism: 11, 0
- Propanoate metabolism: 11, 0
- Histidine metabolism: 11, 0
- Glyoxylate and dicarboxylate metabolism: 10, 0
- Fatty Acid Degradation: 10, 0
- Steroid hormone biosynthesis: 10, 0
- Ascorbate and aldarate metabolism: 9, 0
- Peptidoglycan biosynthesis: 9, 0
- Vitamin B6 metabolism: 8, 0
- Phenylalanine metabolism: 8, 0
- Streptomycin biosynthesis: 8, 0
- Tryptophan metabolism: 8, 0
- Butanoate metabolism: 8, 0
- Primary bile acid biosynthesis: 8, 0
- Chloroalkane and chloroalkene degradation: 8, 0
- Sphingolipid metabolism: 7, 0
- Benzoate degradation: 6, 0
- Methane metabolism: 5, 0
- Glutathione metabolism: 5, 0
- Biotin metabolism: 5, 0
- Inositol phosphate metabolism: 5, 0
- Chlorocyclohexane and chlorobenzene degradation: 5, 0
- Nitrogen metabolism: 4, 0
- Taurine and hypotaurine metabolism: 4, 0
- D-Glutamine and D-glutamate metabolism: 4, 0
- beta-Alanine metabolism: 4, 0
- Phosphonate and phosphinate metabolism: 4, 0
- Caprolactam degradation: 4, 0
- Polyketide sugar unit biosynthesis: 4, 0
- Selenocompound metabolism: 4, 0
- D-Alanine metabolism: 3, 0
- Synthesis and degradation of ketone bodies: 3, 0
- Lysine degradation: 3, 0
- Sulfur metabolism: 3, 0
- Tyrosine metabolism: 3, 0
- Carotenoid biosynthesis: 3, 0
- alpha-Linolenic acid metabolism: 3, 0
- Nitrotoluene degradation: 3, 0
- Carbon fixation in photosynthetic organisms: 2, 0
- L-idonate degradation: 2, 0
- Cyanoamino acid metabolism: 2, 0
- Penicillin and cephalosporin biosynthesis: 2, 0
- enterobacterial common antigen biosynthesis: 2, 0
- Ether lipid metabolism: 2, 0
- Phenylpropanoid biosynthesis: 2, 0
- Aminobenzoate degradation: 2, 0
- Styrene degradation: 2, 0
- Butirosin and neomycin biosynthesis: 2, 0
- Biosynthesis of ansamycins: 2, 0
- Naphthalene degradation: 2, 0
- adenosylcobalamin biosynthesis II (aerobic): 2, 0
- tetrahydropteridine recycling: 2, 0
- superpathway of fatty acid biosynthesis II (plant): 2, 0
- (aminomethyl)phosphonate degradation: 1, 0
- pyruvate fermentation to acetate and lactate I: 1, 0
- superoxide radicals degradation: 1, 0
- glucose and glucose-1-phosphate degradation: 1, 0
- superpathway of chorismate metabolism: 1, 0
- S-methyl-5-thio-alpha-D-ribose 1-phosphate degradation II: 1, 0
- pentose phosphate pathway (oxidative branch) I: 1, 0
- trehalose biosynthesis I: 1, 0
- sorbitol biosynthesis II: 1, 0
- beta-alanine biosynthesis II: 1, 0
- choline-O-sulfate degradation: 1, 0
- superpathway of (Kdo)2-lipid A biosynthesis: 1, 0
- succinoglycan biosynthesis: 1, 0
- D-arabinose degradation II: 1, 0
- sedoheptulose bisphosphate bypass: 1, 0
- L-lysine biosynthesis I: 1, 0
- C5-Branched dibasic acid metabolism: 1, 0
- glycocholate metabolism (bacteria): 1, 0
- Biosynthesis of siderophore group nonribosomal peptides: 1, 0
- methylglyoxal degradation VI: 1, 0
- superpathway of seleno-compound metabolism: 1, 0
- D-Arginine and D-ornithine metabolism: 1, 0
- lactose degradation II: 1, 0
- Dioxin degradation: 1, 0
- poly(ribitol phosphate) wall teichoic acid biosynthesis I (B. subtilis): 1, 0
- acetyl-CoA fermentation to butanoate II: 1, 0
- Xylene degradation: 1, 0
- Limonene and pinene degradation: 1, 0
- Bisphenol degradation: 1, 0
- Metabolism of xenobiotics by cytochrome P450: 1, 0
- colanic acid building blocks biosynthesis: 1, 0
- glycine betaine biosynthesis IV (from glycine): 1, 0
- kojibiose degradation: 1, 0
- long-chain fatty acid activation: 1, 0
- N-Glycan biosynthesis: 1, 0
- S-adenosyl-L-methionine cycle I: 1, 0
- Glycosphingolipid biosynthesis - ganglio series: 1, 0
- UREA CYCLE: 1, 0
- vancomycin resistance I: 1, 0
- Biosynthesis of unsaturated fatty acids: 1, 0
- Lipoic acid metabolism: 1, 0
- palmitate biosynthesis I (animals and fungi): 1, 0
- superpathway of branched chain amino acid biosynthesis: 1, 0
- spermine and spermidine degradation I: 1, 0
- superpathway of phospholipid biosynthesis I (bacteria): 1, 0
- Flavone and flavonol biosynthesis: 1, 0
- 1,5-anhydrofructose degradation: 1, 0
- sulfide oxidation III (persulfide dioxygenase): 1, 0
- ketogluconate metabolism: 1, 0
- ATP biosynthesis: 1, 0
- L-leucine degradation I: 1, 0

Biomass reaction Biomass_Bacteria: 54.613 H2O + 59.98 ATP + 0.001787 NAD + 4.5e-05 NADH + 0.000335 NADPH + 0.000112 NADP + 0.000168 CoA + 0.01128 NH3 + 0.000223 FAD + 0.000223 Pyridoxal phosphate + 0.000223 S-Adenosyl-L-methionine + 0.000279 Acetyl-CoA + 0.2557 L-Glutamate + 0.000223 Heme + 0.003008 Mn2+ + 0.5953 Glycine + 0.003008 Zn2+ + 0.4991 L-Alanine + 0.2091 GTP + 0.3334 L-Lysine + 0.2342 L-Aspartate + 0.000223 GSH + 0.00376 Sulfate + 0.2874 L-Arginine + 0.1298 CTP + 0.2557 L-Glutamine + 0.2097 L-Serine + 0.000223 TPP + 0.003008 Cu2+ + 0.1493 L-Methionine + 0.1401 UTP + 0.004512 Ca2+ + 0.05523 L-Tryptophan + 0.18 L-Phenylalanine + 0.134 L-Tyrosine + 3.1e-05 Malonyl-CoA + 9.8e-05 Succinyl-CoA + 0.08899 L-Cysteine + 0.000223 Tetrahydrofolate + 0.004512 Cl- + 0.4378 L-Leucine + 0.02481 dATP + 0.03327 Putrescine + 0.0921 L-Histidine + 0.000223 5-10-Methylenetetrahydrofolate + 0.2148 L-Proline + 0.2342 L-Asparagine + 0.003008 Co2+ + 0.4119 L-Valine + 0.2465 L-Threonine + 0.000223 10-Formyltetrahydrofolate + 0.000223 Chorismate + 0.000223 Riboflavin + 0.02561 dGTP + 0.007519 Mg + 0.006744 Spermidine + 0.2823 L-Isoleucine + 0.000223 5-Methyltetrahydrofolate + 0.02561 dCTP + 0.02481 TTP + 0.000223 Siroheme + 5.5e-05 Bactoprenyl diphosphate + 0.006767 Fe2+ + 0.006767 fe3 + 0.001345 two linked disacharide tripeptide murein units (uncrosslinked, middle of chain) + 0.000605 two disacharide linked murein units, tripeptide crosslinked tetrapeptide (A2pm->D-ala) (middle of chain) + 0.005381 two linked disacharide tetrapeptide murein units (uncrosslinked, middle of chain) + 0.005448 two disacharide linked murein units, tetrapeptide corsslinked tetrapeptide (A2pm->D-ala) (middle of chain) + 0.000673 three disacharide linked murein units (tetrapeptide crosslinked tetrapeptide (A2pm->D-ala) & tetrapeptide corsslinked tetrapeptide (A2pm->D-ala)) (middle of chain) => 59.81 ADP + 58.8062 Phosphate + 0.7498 PPi + 59.81 H+ + Biomass